Organism: Saccharomyces cerevisiae S288C
Source: YMDB

## Proteins
Probable 1-acyl-sn-glycerol-3-phosphate acyltransferase (SLC1, YDL052C, P33333); Glycerol-3-phosphate O-acyltransferase 1 (GPT1, YBL011W, P32784); Glycerol-3-phosphate O-acyltransferase 2 (GPT2, YKR067W, P36148); Lysophospholipid acyltransferase (ALE1, YOR175C, Q08548); CDP-diacylglycerol--glycerol-3-phosphate 3-phosphatidyltransferase (PGS1, YCL004W, P25578); Phosphatidate cytidylyltransferase (CDS1, YBR029C, P38221); Cardiolipin synthase (CRD1, YDL142C, Q07560); Lipase 5 (TGL5, YOR081C, Q12043); Lipase 4 (TGL4, YKR089C, P36165); Phosphatidylglycerophosphatase GEP4, mitochondrial (GEP4, YHR100C, P38812); Taz1p (N1NWI7); Cld1p (N1P9W4); Mitochondrial distribution and morphology protein 35 (MDM35, YKL053C-A, O60200); Mitochondrial distribution and morphology protein 10 (MDM10, YAL010C, P18409); Maintenance of mitochondrial morphology protein 1 (MMM1, YLL006W, P41800); Mitochondrial distribution and morphology protein 34 (MDM34, YGL219C, P53083); Phosphatidate cytidylyltransferase, mitochondrial (TAM41, YGR046W, P53230); Protein UPS1, mitochondrial (UPS1, YLR193C, Q05776); Lysophosphatidic acid:oleoyl-CoA acyltransferase 1 (LOA1, YPR139C, Q06508); Mitochondrial distribution and morphology protein 12 (MDM12, YOL009C, Q92328)

## Metabolites
Coenzyme A; Glycerol 3-phosphate; Pyrophosphate; LPA(16:0/0:0); Cytidine triphosphate; Palmityl-CoA; Dihydroxyacetone phosphate; Cytidine monophosphate; NADPH; NADP; hexadec-2-enoyl-CoA; palmitoyl-CoA; hydron; water; phosphate; PA(16:0/16:1(9Z)); CL(10:0/16:1(9Z)/18:1(11Z)/28:0); 1-MLCL(0:0/16:0/16:0/16:0); 2-MLCL(16:0/16:0/16:0/0:0); CDP-DG(10:0/16:1(9Z)); CDP-DG(18:1(11Z)/28:0); PA(10:0/16:1(9Z)); PGP(16:0/16:0); PG(16:0/16:0); Glycerone phosphate

## Reactions of these enzymes among the pathway's metabolites
1. PA(10:0/16:1(9Z)) + Hydrogen Ion + Cytidine triphosphate => Pyrophosphate + CDP-DG(10:0/16:1(9Z)); enzyme: Phosphatidate cytidylyltransferase (CDS1), Phosphatidate cytidylyltransferase, mitochondrial (TAM41)
2. CDP-DG(10:0/16:1(9Z)) + Glycerol 3-phosphate => PGP(16:0/16:0) + Hydrogen Ion + Cytidine monophosphate; enzyme: CDP-diacylglycerol--glycerol-3-phosphate 3-phosphatidyltransferase (PGS1)
3. PGP(16:0/16:0) + water => phosphate + PG(16:0/16:0); enzyme: Phosphatidylglycerophosphatase GEP4, mitochondrial (GEP4)
4. PG(16:0/16:0) + CDP-DG(18:1(11Z)/28:0) => Cytidine monophosphate + Hydrogen Ion + CL(10:0/16:1(9Z)/18:1(11Z)/28:0); enzyme: Cardiolipin synthase (CRD1)
5. CL(10:0/16:1(9Z)/18:1(11Z)/28:0) => 1-MLCL(0:0/16:0/16:0/16:0); enzyme: Cld1p (N1P9W4)
6. 2-MLCL(16:0/16:0/16:0/0:0) => CL(10:0/16:1(9Z)/18:1(11Z)/28:0); enzyme: Taz1p (N1NWI7)

Pathway: Cardiolipin Biosynthesis CL(10:0/16:1(9Z)/18:1(11Z)/28:0) (PW005541)